LF_bin_14_pep (JianfengLiu1/Biohydrogen_GEMs_iMeta): Butanoate metabolism
Organism: an organism or community that the file does not name
4 reactions and 4 genes.
The model file names no subsystems; reactions are grouped by the subsystem or pathway that their identifiers have in BiGG, VMH, KEGG or MetaCyc, so a group may be only a fragment of its pathway.

reaction | equation | compartment | EC | gene rule | PMID
Butyrate kinase | ATP + Butyrate (n-C4:0) <=> ADP + Butanoyl phosphate | cytosol | 2.7.2.7 | LF_bin_14_GM000183 or LF_bin_14_GM000768 | -
Phosphate butyryltransferase | Butanoyl-CoA + Phosphate <=> Butanoyl phosphate + CoA | cytosol | 2.3.1.19 | LF_bin_14_GM000769 | -
3-Hydroxybutanoyl-CoA:NADP+ oxidoreductase | Acetoacetyl-CoA + H+ + NADPH <=> (S)-3-Hydroxybutanoyl-CoA + NADP+ | cytosol | 1.1.1.157, 1.1.1.35 | LF_bin_14_GM000503 | -
VACOAI_2 | 4 H+ + Vinylacetyl-CoA <=> Crotonyl-CoA | cytosol | - | - | -